One subsystem of Path2Models BMID000000140822, a genome-scale metabolic model of Pantoea ananatis LMG 5342: 16 reactions and 19 genes.
The model assigns no subsystems; reactions are grouped by the KEGG pathway of their KEGG reaction, so a group may be only a fragment of its pathway. Arrows are two-way because the pipeline did not curate directions.

reaction | equation | compartment | EC | gene rule | PMID
(S)-3-Hydroxybutanoyl-CoA hydro-lyase | H2O + crotonoyl-CoA(4-) ⇌ (S)-3-hydroxybutanoyl-CoA(4-) | intracellular | 4.2.1.-, 4.2.1.116, 4.2.1.17, 4.2.1.55 | PANA5342_1361 or PANA5342_4226 or MetaCyc_GJWO_2171_MONOMER | -
(S)-3-Hydroxybutanoyl-CoA:NAD+ oxidoreductase | H(+) + NADH(2-) + acetoacetyl-CoA(4-) ⇌ (S)-3-hydroxybutanoyl-CoA(4-) + NAD(+) | intracellular | 1.1.1.157, 1.1.1.211, 1.1.1.35 | PANA5342_1361 or PANA5342_4226 | -
2-oxoadipate dehydrogenase complex | CoA + 2-oxoadipate(2-) + NAD(+) ⇌ NADH(2-) + CO(2) + glutaryl-CoA(5-) | intracellular | 1.2.1.52, 1.2.4.2, 1.8.1.4, 2.3.1.61 | PANA5342_3114 | -
3-(indol-3-yl)pyruvate carboxy-lyase [(2-indol-3-yl)acetaldehyde-forming] | H(+) + 3-(indol-3-yl)pyruvate ⇌ CO(2) + indole-3-acetaldehyde | intracellular | 4.1.1.43, 4.1.1.74 | PANA5342_1305 or MetaCyc_GJWO_1341_MONOMER | -
L-tryptophan:oxygen 2-oxidoreductase (decarboxylating) | dioxygen + L-tryptophan zwitterion ⇌ CO(2) + H2O + indole-3-acetamide | intracellular | 1.13.12.3 | - | -
Indole-3-acetamide hydro-lyase | indole-3-acetamide ⇌ indole-3-acetonitrile + H2O | intracellular | 4.2.1.84 | - | -
3-Indoleacetonitrile aminohydrolase | H(+) + indole-3-acetonitrile + 2 H2O ⇌ H(+) + NH4(+) + indole-3-acetate | intracellular | 3.5.5.1 | MetaCyc_GJWO_3228_MONOMER or MetaCyc_GJWO_3492_MONOMER | -
Indole-3-acetaldehyde:NAD+ oxidoreductase | H2O + indole-3-acetaldehyde + NAD(+) ⇌ 2 H(+) + NADH(2-) + indole-3-acetate | intracellular | 1.2.1.3 | PANA5342_2659 or PANA5342_3316 or MetaCyc_GJWO_2912_MONOMER or MetaCyc_GJWO_3371_MONOMER | -
Indole-3-acetamide amidohydrolase | H2O + indole-3-acetamide ⇌ NH4(+) + indole-3-acetate | intracellular | 3.5.1.4 | MetaCyc_GJWO_2676_MONOMER | -
indole-3-acetaldehyde:oxygen oxidoreductase | H2O + dioxygen + indole-3-acetaldehyde ⇌ H(+) + hydrogen peroxide + indole-3-acetate | intracellular | 1.2.3.7 | - | -
L-tryptophan indole-lyase (deaminating; pyruvate-forming) | H2O + L-tryptophan zwitterion ⇌ NH4(+) + pyruvate + indole | intracellular | 4.1.99.1 | PANA5342_4311 or MetaCyc_GJWO_4394_MONOMER | -
5-Hydroxyindoleacetaldehyde:NAD+ oxidoreductase | 2 H(+) + NADH(2-) + (5-hydroxyindol-3-yl)acetate ⇌ (5-hydroxyindol-3-yl)acetaldehyde + H2O + NAD(+) | intracellular | 1.2.1.3 | PANA5342_2659 or PANA5342_3316 or MetaCyc_GJWO_2912_MONOMER or MetaCyc_GJWO_3371_MONOMER | -
5-hydroxyindoleacetaldehyde:oxygen oxidoreductase | H(+) + (5-hydroxyindol-3-yl)acetate + hydrogen peroxide ⇌ (5-hydroxyindol-3-yl)acetaldehyde + H2O + dioxygen | intracellular | 1.2.3.1 | PANA5342_2659 or PANA5342_3316 | -
R02670 | 2 H(+) + 2 hydrogen peroxide + 2 superoxide + Cinnavalininate ⇌ 2 3-hydroxyanthranilate + 4 dioxygen | intracellular | 1.11.1.21, 1.11.1.6 | PANA5342_2324 or PANA5342_2453 or PANA5342_3439 | -
L-Tryptophan:2-oxoglutarate aminotransferase | 2-oxoglutarate + L-tryptophan zwitterion ⇌ 3-(indol-3-yl)pyruvate + L-glutamate | intracellular | 2.6.1.27 | MetaCyc_GJWO_4219_MONOMER | -
R04293 | H2O + quinolinate(2-) ⇌ cis,cis-2-amino-3-(3-oxoprop-1-enyl)but-2-enedioate | intracellular | - | - | -

Subsystem: Tryptophan metabolism